Methionine Metabolism in Bacillus testis SIT10
Subsystem of EMBL GEMs Bacillus testis SIT10, a genome-scale metabolic model of Bacillus testis SIT10. It holds 18 reactions and 10 genes.
The model file names no subsystems; reactions are grouped by the subsystem or pathway that their identifiers have in BiGG, VMH, KEGG or MetaCyc, so a group may be only a fragment of its pathway.

- Acetyl-CoA + L-Homoserine <=> CoA + O Acetyl L homoserine in the cytosol. Homoserine O trans acetylase (EC 2.3.1.31), encoded by WP_050615331.1 or WP_050616291.1.
- Hydrogen sulfide + O Acetyl L homoserine => Acetate + H+ + L-Homocysteine in the cytosol. O acetylhomoserine  thiol  lyase (EC 2.5.1.49), encoded by WP_050615270.1 or WP_050616291.1.
- S-Adenosyl-L-homocysteine + H2O <=> Adenosine + L-Homocysteine in the cytosol. Adenosylhomocysteinase (EC 3.3.1.1), no gene assigned.
- 5-Methyltetrahydrofolate + L-Homocysteine => H+ + L-Methionine + 5,6,7,8-Tetrahydrofolate in the cytosol. Methionine synthase (EC 2.1.1.13), encoded by WP_050615268.1 or WP_050616141.1.
- ATP + H2O + L-Methionine => S-Adenosyl-L-methionine + Phosphate + Diphosphate in the cytosol. Methionine adenosyltransferase (EC 2.5.1.6), encoded by WP_050616134.1.
- S-Adenosyl-L-methionine + Cytosine <=> S-Adenosyl-L-homocysteine + H+ + 5-Methylcytosine in the cytosol. Cytosine 5 methyltransferase (EC 2.1.1.37), no gene assigned.
- S-Adenosyl-L-homocysteine + H2O => Adenine + S-Ribosyl-L-homocysteine in the cytosol. S-adenosylhomocysteine nucleosidase (EC 3.2.2.9), encoded by WP_050615853.1.
- S-Ribosyl-L-homocysteine => 4,5-dihydroxy-2,3-pentanedione + L-Homocysteine in the cytosol. S-ribosylhomocysteine cleavage enzyme (EC 4.4.1.21), encoded by WP_050616154.1.
- 4,5-dihydroxy-2,3-pentanedione => H2O + 4-hydroxy-5-methyl-3(2H)-furanone in the cytosol. 4,5-dihydroxy-2,3-pentanedione cyclization (spontaneous), spontaneous (no gene).
- 5-Methyltetrahydrofolate + L-Homocysteine => L-Methionine + 5,6,7,8-Tetrahydrofolate in the cytosol. METS (EC 2.1.1.13), encoded by WP_050615268.1.
- H2O + L-Methionine => 2-Oxobutanoate + Ammonium + Methanethiol in the cytosol. Methionine g lyase (EC 4.4.1.11), encoded by WP_050613987.1.
- L-Cysteine + O Acetyl L homoserine => Acetate + L-Cystathionine + H+ in the cytosol. Metb1 (EC 2.5.1.48), encoded by WP_050615270.1.
- L-Cystathionine + H2O => 2-Oxobutanoate + L-Cysteine + Ammonium in the cytosol. Cystathionine g lyase (EC 4.4.1.1), encoded by WP_050615270.1.
- L-Cysteine + O-Succinyl-L-homoserine => L-Cystathionine + H+ + Succinate in the cytosol. O-succinylhomoserine lyase (L-cysteine) (EC 2.5.1.48), encoded by WP_050615270.1 or WP_050616291.1.
- L-Cystathionine + H2O => L-Homocysteine + Ammonium + Pyruvate in the cytosol. Cystathionine b-lyase (EC 4.4.1.8), encoded by WP_050615270.1 or WP_050616216.1.
- L-Homoserine + Succinyl-CoA => CoA + O-Succinyl-L-homoserine in the cytosol. Homoserine O-succinyltransferase (EC 2.3.1.46), encoded by WP_050615331.1.
- Hydrogen sulfide + O-Succinyl-L-homoserine => H+ + L-Homocysteine + Succinate in the cytosol. O-succinylhomoserine lyase (H2S) (EC 2.5.1.48), encoded by WP_050615270.1 or WP_050616291.1.
- H2O + O-Succinyl-L-homoserine => 2-Oxobutanoate + H+ + Ammonium + Succinate in the cytosol. O succinylhomoserine lyase  elimination   reversible (EC 4.2.99.9), encoded by WP_050615270.1.